GCA_006742065.1 (dienerlab/2026_strain_course): UDP-N-acetylmuramoyl-pentapeptide biosynthesis I (meso-diaminopimelate containing)
Organism: an organism or community that the file does not name
10 reactions and 9 genes.

1. glutamate racemase (rxn00193_c0), EC 5.1.1.3
   L-Glutamate <-> D-Glutamate  (cytosol)
   Genes: AP019716_1_40
   KEGG R00260; MetaNetX MNXR100288

2. UDP-N-acetylmuramoyl-L-alanine:D-glutamate ligase(ADP-forming) (rxn02008_c0), EC 6.3.2.9
   ATP + D-Glutamate + UDP-N-acetylmuramoyl-L-alanine -> Phosphate + H+ + ADP + UDP-N-acetylmuramoyl-L-alanyl-D-glutamate  (cytosol)
   Genes: AP019716_1_125
   KEGG R02783; MetaNetX MNXR105038

3. UDP-N-acetylmuramoyl-L-alanyl-D-glutamate:(L)-meso-2,6-diaminoheptanedioate gamma-ligase (ADP-forming) (rxn02011_c0), EC 6.3.2.13
   ATP + meso-2,6-Diaminopimelate + UDP-N-acetylmuramoyl-L-alanyl-D-glutamate -> Phosphate + H+ + ADP + UDP-N-acetylmuramoyl-L-alanyl-D-gamma-glutamyl-meso-2-6-diaminopimelate  (cytosol)
   Genes: AP019716_1_1371
   KEGG R02788; MetaNetX MNXR107722

4. UDP-N-acetylmuramoyl-L-alanyl-D-glutamyl-meso-2,6-diaminoheptanedioate:D-alanyl-D-alanine ligase(ADP-forming) (rxn03164_c0), EC 6.3.2.10
   ATP + Ala-Ala + UDP-N-acetylmuramoyl-L-alanyl-D-gamma-glutamyl-meso-2-6-diaminopimelate -> Phosphate + H+ + ADP + UDP-N-acetylmuramoyl-L-alanyl-D-glutamyl-6-carboxy-L-lysyl-D-alanyl- D-alanine  (cytosol)
   Genes: AP019716_1_1372
   KEGG R04617; MetaNetX MNXR109004

5. Phosphoenolpyruvate:UDP-N-acetyl-D-glucosamine 1-carboxyvinyl-transferase (rxn00461_c0), EC 2.5.1.7
   Phosphoenolpyruvate + UDP-N-acetylglucosamine -> Phosphate + UDP-N-acetylglucosamine enolpyruvate  (cytosol)
   Genes: AP019716_1_3487 or AP019716_1_425
   KEGG R00660; MetaNetX MNXR105032

6. UDP-N-acetylmuramate:NADP+ oxidoreductase (rxn02284_c0), EC 1.3.1.98
   H+ + NADH + UDP-N-acetylglucosamine enolpyruvate -> NAD + UDP-MurNAc  (cytosol)
   Genes: AP019716_1_3300
   MetaNetX MNXR108012

7. UDP-N-acetylmuramate:L-alanine ligase (ADP-forming) (rxn02286_c0), EC 6.3.2.8
   ATP + L-Alanine + UDP-MurNAc -> Phosphate + H+ + ADP + UDP-N-acetylmuramoyl-L-alanine  (cytosol)
   Genes: AP019716_1_94
   MetaNetX MNXR105039

8. UDP-N-acetylmuramate:NADP+ oxidoreductase (rxn02285_c0), EC 1.3.1.98
   H+ + NADPH + UDP-N-acetylglucosamine enolpyruvate -> NADP + UDP-MurNAc  (cytosol)
   Genes: AP019716_1_3300
   MetaNetX MNXR105041

9. D-AlanineD-Alanine ligase (ADP-forming) (rxn00851_c0), EC 6.3.2.4
   ATP + 2 D-Alanine -> Phosphate + H+ + ADP + Ala-Ala  (cytosol)
   Genes: AP019716_1_529
   KEGG R01150; MetaNetX MNXR95678

10. UDP-N-acetylmuramoyl-L-alanyl-D-glutamyl-L-lysine:alanyl-D-alanine ligase (ADP-forming) (rxn03140_c0), EC 6.3.2.10
   ATP + Ala-Ala + UDP-N-acetylmuramoyl-L-alanyl-D-glutamyl-L-lysine -> Phosphate + H+ + ADP + UDP-N-acetylmuramoyl-L-alanyl-D-glutamyl-L-lysyl-D-alanyl-D-alanine  (cytosol)
   Genes: AP019716_1_1372

Genes: AP019716_1_40, AP019716_1_3487, AP019716_1_425, AP019716_1_529, AP019716_1_125, AP019716_1_1371, AP019716_1_3300, AP019716_1_94, AP019716_1_1372